Pathway: Lysine biosynthesis - Pseudomonas putida GB-1
KEGG pathway ppg00300
Organism: Pseudomonas putida GB-1 (Prokaryotes > Bacteria > other Gammaproteobacteria > Pseudomonas)
Derived from the reference map by orthology, which does not show that the pathway is active here.
Class: Metabolism > Amino acid metabolism

## Lysine biosynthesis, succinyl-DAP pathway, aspartate => lysine (module M00016, complete in this genome)
1. L-Aspartate => 4-Phospho-L-aspartate. ATP + L-Aspartate <=> ADP + 4-Phospho-L-aspartate (R00480, EC 2.7.2.4). Catalysed by aspartate kinase: PputGB1_3978.
2. 4-Phospho-L-aspartate => L-Aspartate 4-semialdehyde. L-Aspartate 4-semialdehyde + Orthophosphate + NADP+ <=> 4-Phospho-L-aspartate + NADPH + H+ (R02291, EC 1.2.1.11). Catalysed by aspartate-semialdehyde dehydrogenase: PputGB1_1520.
3. L-Aspartate 4-semialdehyde => (2S,4S)-4-Hydroxy-2,3,4,5-tetrahydrodipicolinate. L-Aspartate 4-semialdehyde + Pyruvate <=> (2S,4S)-4-Hydroxy-2,3,4,5-tetrahydrodipicolinate + H2O (R10147, EC 4.3.3.7). Catalysed by 4-hydroxy-tetrahydrodipicolinate synthase: PputGB1_1568, PputGB1_3191, PputGB1_3193, PputGB1_4110, PputGB1_4181.
4. (2S,4S)-4-Hydroxy-2,3,4,5-tetrahydrodipicolinate => 2,3,4,5-Tetrahydrodipicolinate. 2,3,4,5-Tetrahydrodipicolinate + NAD+ + H2O <=> (2S,4S)-4-Hydroxy-2,3,4,5-tetrahydrodipicolinate + NADH + H+ (R04198, EC 1.17.1.8). Catalysed by 4-hydroxy-tetrahydrodipicolinate reductase: PputGB1_4726. Alternatively: 2,3,4,5-Tetrahydrodipicolinate + NADP+ + H2O <=> (2S,4S)-4-Hydroxy-2,3,4,5-tetrahydrodipicolinate + NADPH + H+ (R04199, EC 1.17.1.8). Catalysed by 4-hydroxy-tetrahydrodipicolinate reductase: PputGB1_4726.
5. 2,3,4,5-Tetrahydrodipicolinate => N-Succinyl-2-L-amino-6-oxoheptanedioate. Succinyl-CoA + 2,3,4,5-Tetrahydrodipicolinate + H2O <=> CoA + N-Succinyl-2-L-amino-6-oxoheptanedioate (R04365, EC 2.3.1.117). Catalysed by 2,3,4,5-tetrahydropyridine-2,6-dicarboxylate N-succinyltransferase: PputGB1_1139.
6. N-Succinyl-2-L-amino-6-oxoheptanedioate <=> N-Succinyl-LL-2,6-diaminoheptanedioate. N-Succinyl-LL-2,6-diaminoheptanedioate + 2-Oxoglutarate <=> N-Succinyl-2-L-amino-6-oxoheptanedioate + L-Glutamate (R04475, EC 2.6.1.17). Catalysed by acetylornithine/N-succinyldiaminopimelate aminotransferase: PputGB1_0402; N-succinyldiaminopimelate aminotransferase: PputGB1_1143.
7. N-Succinyl-LL-2,6-diaminoheptanedioate => LL-2,6-Diaminoheptanedioate. N-Succinyl-LL-2,6-diaminoheptanedioate + H2O <=> Succinate + LL-2,6-Diaminoheptanedioate (R02734, EC 3.5.1.18). Catalysed by succinyl-diaminopimelate desuccinylase: PputGB1_1130.
8. LL-2,6-Diaminoheptanedioate <=> meso-2,6-Diaminoheptanedioate (R02735, EC 5.1.1.7). Catalysed by diaminopimelate epimerase: PputGB1_5289.
9. meso-2,6-Diaminoheptanedioate => L-Lysine. meso-2,6-Diaminoheptanedioate <=> L-Lysine + CO2 (R00451, EC 4.1.1.20). Catalysed by diaminopimelate decarboxylase: PputGB1_5288, PputGB1_1588.

## Further reactions
* 2-Oxoadipate <=> L-2-Aminoadipate. L-2-Aminoadipate + 2-Oxoglutarate <=> 2-Oxoadipate + L-Glutamate (R01939, EC 2.6.1.39). Catalysed by 2-aminoadipate transaminase: PputGB1_3278.
* meso-2,6-Diaminoheptanedioate => UDP-N-acetylmuramoyl-L-alanyl-gamma-D-glutamyl-meso-2,6-diaminopimelate. ATP + UDP-N-acetylmuramoyl-L-alanyl-D-glutamate + meso-2,6-Diaminoheptanedioate <=> ADP + Orthophosphate + UDP-N-acetylmuramoyl-L-alanyl-gamma-D-glutamyl-meso-2,6-diaminopimelate (R02788, EC 6.3.2.13). Catalysed by UDP-N-acetylmuramoyl-L-alanyl-D-glutamate--2,6-diaminopimelate ligase: PputGB1_4517.
* UDP-N-acetylmuramoyl-L-alanyl-gamma-D-glutamyl-meso-2,6-diaminopimelate => UDP-N-acetylmuramoyl-L-alanyl-D-glutamyl-6-carboxy-L-lysyl-D-alanyl-D-alanine. ATP + UDP-N-acetylmuramoyl-L-alanyl-gamma-D-glutamyl-meso-2,6-diaminopimelate + D-Alanyl-D-alanine <=> ADP + Orthophosphate + UDP-N-acetylmuramoyl-L-alanyl-D-glutamyl-6-carboxy-L-lysyl-D-alanyl-D-alanine (R04617, EC 6.3.2.10). Catalysed by UDP-N-acetylmuramoyl-tripeptide--D-alanyl-D-alanine ligase: PputGB1_4516.
* L-Homoserine <=> L-Aspartate 4-semialdehyde. L-Homoserine + NAD+ <=> L-Aspartate 4-semialdehyde + NADH + H+ (R01773, EC 1.1.1.3). Catalysed by homoserine dehydrogenase: PputGB1_1075.
* L-Homoserine <=> L-Aspartate 4-semialdehyde. L-Homoserine + NADP+ <=> L-Aspartate 4-semialdehyde + NADPH + H+ (R01775, EC 1.1.1.3). Catalysed by homoserine dehydrogenase: PputGB1_1075.

## Modules complete in this genome
* Lysine biosynthesis, succinyl-DAP pathway, aspartate => lysine (M00016)
